Biosynthesis of secondary metabolites - Dyella jiangningensis (part 2 of 3)
KEGG pathway dji01110
Organism: Dyella jiangningensis (Prokaryotes > Bacteria > other Gammaproteobacteria > Dyella)
Genes are placed on KEGG's reference pathway by orthology. The organism may not use every step.

Ubiquinone biosynthesis, O2-independent, prokaryotes, chorismate (+ polyprenyl-PP) => ubiquinol (module M00989, partly present)
(2) 4-Hydroxybenzoate + all-trans-Polyprenyl diphosphate <=> 4-Hydroxy-3-polyprenylbenzoate. Reaction R05000 (CH75_21115), as in step 2 of module M00117.
(3) 4-Hydroxy-3-polyprenylbenzoate <=> 2-Polyprenylphenol. Reaction R04985 (CH75_00705, CH75_23785), as in step 3 of module M00117.
(4) 2-Polyprenylphenol <=> 2-Polyprenyl-6-hydroxyphenol. 2-Polyprenylphenol + Prephenate + Acceptor <=> 2-Polyprenyl-6-hydroxyphenol + Phenylpyruvate + CO2 + Reduced acceptor (R13439, EC 1.97.1.15). Catalysed by 2-(all-trans-polyprenyl)phenol 6-hydroxylase (prephenate) UbiU: CH75_00680, CH75_23760; 2-(all-trans-polyprenyl)phenol 6-hydroxylase (prephenate) UbiV: CH75_00675, CH75_23755.
(5) 2-Polyprenyl-6-hydroxyphenol <=> 2-Polyprenyl-6-methoxyphenol. Reaction R08769 (CH75_03480), as in step 5 of module M00117.
(6) 2-Polyprenyl-6-methoxyphenol <=> 2-Methoxy-6-all-trans-polyprenyl-1,4-benzoquinol. 2-Polyprenyl-6-methoxyphenol + Prephenate + Acceptor <=> 2-Methoxy-6-all-trans-polyprenyl-1,4-benzoquinol + Phenylpyruvate + CO2 + Reduced acceptor (R13440, EC 1.97.1.15). Catalysed by 2-(all-trans-polyprenyl)phenol 6-hydroxylase (prephenate) UbiU: CH75_00680, CH75_23760; 2-(all-trans-polyprenyl)phenol 6-hydroxylase (prephenate) UbiV: CH75_00675, CH75_23755.
(7) 2-Methoxy-6-all-trans-polyprenyl-1,4-benzoquinol <=> 5-Methoxy-2-methyl-3-(all-trans-polyprenyl)benzene-1,4-diol. Reaction R09737 (CH75_18960), as in step 7 of module M00117.
(8) 5-Methoxy-2-methyl-3-(all-trans-polyprenyl)benzene-1,4-diol <=> 3-Demethylubiquinol. 5-Methoxy-2-methyl-3-(all-trans-polyprenyl)benzene-1,4-diol + Prephenate + Acceptor <=> 3-Demethylubiquinol + Phenylpyruvate + CO2 + Reduced acceptor (R13441, EC 1.97.1.15). Catalysed by 2-(all-trans-polyprenyl)phenol 6-hydroxylase (prephenate) UbiU: CH75_00680, CH75_23760; 2-(all-trans-polyprenyl)phenol 6-hydroxylase (prephenate) UbiV: CH75_00675, CH75_23755.
(9) 3-Demethylubiquinol <=> Ubiquinol. Reaction R12657 (CH75_03480), as in step 9 of module M00117.

Lysine biosynthesis, DAP aminotransferase pathway, aspartate => lysine (module M00527, partly present)
(1) L-Aspartate <=> 4-Phospho-L-aspartate. Reaction R00480 (CH75_01985), as in step 1 of module M00018.
(2) 4-Phospho-L-aspartate <=> L-Aspartate 4-semialdehyde. Reaction R02291 (CH75_11920), as in step 2 of module M00018.
(3) L-Aspartate 4-semialdehyde <=> (2S,4S)-4-Hydroxy-2,3,4,5-tetrahydrodipicolinate. L-Aspartate 4-semialdehyde + Pyruvate <=> (2S,4S)-4-Hydroxy-2,3,4,5-tetrahydrodipicolinate + H2O (R10147, EC 4.3.3.7). Catalysed by 4-hydroxy-tetrahydrodipicolinate synthase: CH75_04180.
(4) (2S,4S)-4-Hydroxy-2,3,4,5-tetrahydrodipicolinate <=> 2,3,4,5-Tetrahydrodipicolinate. 2,3,4,5-Tetrahydrodipicolinate + NAD+ + H2O <=> (2S,4S)-4-Hydroxy-2,3,4,5-tetrahydrodipicolinate + NADH + H+ (R04198, EC 1.17.1.8). Catalysed by 4-hydroxy-tetrahydrodipicolinate reductase: CH75_06075. Alternatively: 2,3,4,5-Tetrahydrodipicolinate + NADP+ + H2O <=> (2S,4S)-4-Hydroxy-2,3,4,5-tetrahydrodipicolinate + NADPH + H+ (R04199, EC 1.17.1.8). Catalysed by 4-hydroxy-tetrahydrodipicolinate reductase: CH75_06075.
(5) 2,3,4,5-Tetrahydrodipicolinate <=> LL-2,6-Diaminoheptanedioate. Reaction R07613. No gene is listed for this step.
(6) LL-2,6-Diaminoheptanedioate <=> meso-2,6-Diaminoheptanedioate (R02735, EC 5.1.1.7). Catalysed by diaminopimelate epimerase: CH75_20235.
(7) meso-2,6-Diaminoheptanedioate <=> L-Lysine. meso-2,6-Diaminoheptanedioate <=> L-Lysine + CO2 (R00451, EC 4.1.1.20). Catalysed by diaminopimelate decarboxylase: CH75_22840; bifunctional diaminopimelate decarboxylase / aspartate kinase: CH75_01985.

Trehalose biosynthesis, D-glucose-1P => trehalose (module M00565, partly present)
(1) D-Glucose 1-phosphate <=> ADP-glucose. Reaction R00948. No gene is listed for this step.
(2) ADP-glucose <=> Amylose. ADP-glucose + Amylose <=> ADP + Amylose (R02421, EC 2.4.1.21). Catalysed by starch synthase: CH75_08210.
(3) Amylose <=> Starch (R02110, EC 2.4.1.18). Catalysed by 1,4-alpha-glucan branching enzyme: CH75_08205.
(4) Starch <=> Maltodextrin. Starch + n H2O <=> (n+1) Maltodextrin (R11261, EC 3.2.1.68). Catalysed by isoamylase: CH75_08180, CH75_21335.
(5) Maltodextrin <=> 1-alpha-D-[(1->4)-alpha-D-Glucosyl](n-1)-alpha-D-glucopyranoside (R01824, EC 5.4.99.15). Catalysed by (1->4)-alpha-D-glucan 1-alpha-D-glucosylmutase: CH75_08190.
(6) 1-alpha-D-[(1->4)-alpha-D-Glucosyl](n-1)-alpha-D-glucopyranoside <=> alpha,alpha-Trehalose. 1-alpha-D-[(1->4)-alpha-D-Glucosyl](n-1)-alpha-D-glucopyranoside + H2O <=> alpha,alpha-Trehalose + Maltodextrin (R11256, EC 3.2.1.141). Catalysed by maltooligosyltrehalose trehalohydrolase: CH75_08200.

Ornithine-ammonia cycle (module M00978, partly present)
(1) Ammonia <=> L-Glutamine. ATP + L-Glutamate + Ammonia <=> ADP + Orthophosphate + L-Glutamine (R00253, EC 6.3.1.2). Catalysed by glutamine synthetase: glnA (CH75_20625).
(2) L-Glutamine <=> Carbamoyl phosphate. 2 ATP + L-Glutamine + HCO3- + H2O <=> 2 ADP + Orthophosphate + L-Glutamate + Carbamoyl phosphate (R00575, EC 6.3.5.5). Catalysed by carbamoyl-phosphate synthase large subunit: carB (CH75_06095); carbamoyl-phosphate synthase small subunit: CH75_06090.
(3) Carbamoyl phosphate <=> L-Citrulline. Reaction R01398. No gene is listed for this step.
(4) L-Citrulline <=> N-(L-Arginino)succinate. ATP + L-Citrulline + L-Aspartate <=> AMP + Diphosphate + N-(L-Arginino)succinate (R01954, EC 6.3.4.5). Catalysed by argininosuccinate synthase: CH75_03545.
(5) N-(L-Arginino)succinate <=> L-Arginine. N-(L-Arginino)succinate <=> Fumarate + L-Arginine (R01086, EC 4.3.2.1). Catalysed by argininosuccinate lyase: CH75_03565.
(6) L-Arginine <=> CO2 + Ammonia. Reaction R13308. No gene is listed for this step.

C10-C20 isoprenoid biosynthesis, bacteria (module M00364, partly present)
(1) Dimethylallyl diphosphate + Isopentenyl diphosphate <=> Geranyl diphosphate. Dimethylallyl diphosphate + Isopentenyl diphosphate <=> Diphosphate + Geranyl diphosphate (R01658, EC 2.5.1.1). Catalysed by farnesyl diphosphate synthase: CH75_14280.
(2) Geranyl diphosphate + Isopentenyl diphosphate <=> trans,trans-Farnesyl diphosphate. Geranyl diphosphate + Isopentenyl diphosphate <=> Diphosphate + trans,trans-Farnesyl diphosphate (R02003, EC 2.5.1.10). Catalysed by farnesyl diphosphate synthase: CH75_14280.
(3) trans,trans-Farnesyl diphosphate + Isopentenyl diphosphate <=> Geranylgeranyl diphosphate. Reaction R02061. No gene is listed for this step.

Further reactions
  3-Oxo-OPC8-CoA <=> OPC6-CoA. OPC6-CoA + Acetyl-CoA <=> CoA + 3-Oxo-OPC8-CoA (R07891, EC 2.3.1.16). Catalysed by acetyl-CoA acyltransferase: CH75_07370.
  3-Oxo-OPC6-CoA <=> OPC4-CoA. OPC4-CoA + Acetyl-CoA <=> CoA + 3-Oxo-OPC6-CoA (R07895, EC 2.3.1.16). Catalysed by acetyl-CoA acyltransferase: CH75_07370.
  3-Oxo-OPC4-CoA <=> (+)-7-Isojasmonic acid CoA. (+)-7-Isojasmonic acid CoA + Acetyl-CoA <=> CoA + 3-Oxo-OPC4-CoA (R07899, EC 2.3.1.16). Catalysed by acetyl-CoA acyltransferase: CH75_07370.
  Geranylgeranyl diphosphate <=> Prephytoene diphosphate. 2 Geranylgeranyl diphosphate <=> Diphosphate + Prephytoene diphosphate (R02065, EC 2.5.1.32). Catalysed by 15-cis-phytoene synthase: CH75_03490.
  Prephytoene diphosphate <=> 15-cis-Phytoene. Prephytoene diphosphate <=> Diphosphate + 15-cis-Phytoene (R04218, EC 2.5.1.32). Catalysed by 15-cis-phytoene synthase: CH75_03490.
  Acetyl-CoA <=> Acetoacetyl-CoA. 2 Acetyl-CoA <=> CoA + Acetoacetyl-CoA (R00238, EC 2.3.1.16, 2.3.1.9). Catalysed by acetyl-CoA C-acetyltransferase: CH75_07620, CH75_13800, CH75_20715; acetyl-CoA acyltransferase: CH75_07370.
  1,4-Dihydroxy-2-naphthoyl-CoA <=> 1,4-Dihydroxy-2-naphthoate. 1,4-Dihydroxy-2-naphthoyl-CoA + H2O <=> 1,4-Dihydroxy-2-naphthoate + CoA (R07262, EC 3.1.2.28). Catalysed by 1,4-dihydroxy-2-naphthoyl-CoA hydrolase: CH75_22165.
  2-Phosphoglycolate <=> Glycolate. 2-Phosphoglycolate + H2O <=> Glycolate + Orthophosphate (R01334, EC 3.1.3.18). Catalysed by phosphoglycolate phosphatase: CH75_00795, CH75_23875.
  Glycolate + Oxygen <=> Glyoxylate + Hydrogen peroxide (R00475, EC 1.1.3.15). Catalysed by glycolate dehydrogenase iron-sulfur subunit: CH75_22940.
  Hydrogen peroxide <=> Oxygen. 2 Hydrogen peroxide <=> Oxygen + 2 H2O (R00009, EC 1.11.1.6). Catalysed by catalase: CH75_11560.
  Glycine <=> L-Serine. 5,10-Methylenetetrahydrofolate + Glycine + H2O <=> Tetrahydrofolate + L-Serine (R00945, EC 2.1.2.1). Catalysed by glycine hydroxymethyltransferase: glyA (CH75_01595).
  Hydroxypyruvate <=> D-Glycerate. D-Glycerate + NAD+ <=> Hydroxypyruvate + NADH + H+ (R01388, EC 1.1.1.81). Catalysed by glyoxylate/hydroxypyruvate/2-ketogluconate reductase: CH75_11925.
  Hydroxypyruvate <=> D-Glycerate. D-Glycerate + NADP+ <=> Hydroxypyruvate + NADPH + H+ (R01392, EC 1.1.1.79, 1.1.1.81). Catalysed by glyoxylate/hydroxypyruvate/2-ketogluconate reductase: CH75_11925.
  D-Glycerate <=> 3-Phospho-D-glycerate. ATP + D-Glycerate <=> ADP + 3-Phospho-D-glycerate (R01514, EC 2.7.1.31). Catalysed by D-glycerate 3-kinase: CH75_02065.
  Glycine <=> Ammonia. Glycine + Tetrahydrofolate + NAD+ <=> 5,10-Methylenetetrahydrofolate + Ammonia + CO2 + NADH + H+ (R01221, EC 1.4.1.27). Catalysed by glycine cleavage system P protein (glycine dehydrogenase): CH75_12305; dihydrolipoyl dehydrogenase: CH75_05545, CH75_17540; glycine cleavage system T protein (aminomethyltransferase): gcvT (CH75_01195), gcvT (CH75_24275); glycine cleavage system H protein: CH75_01200, CH75_24280.
  Demethylmenaquinol <=> Menaquinol. Demethylmenaquinol + S-Adenosyl-L-methionine <=> Menaquinol + S-Adenosyl-L-homocysteine (R09736, EC 2.1.1.163). Catalysed by demethylmenaquinone methyltransferase / 2-methoxy-6-polyprenyl-1,4-benzoquinol methylase: CH75_18960.
  D-Fructose 6-phosphate <=> D-Mannose 6-phosphate. D-Mannose 6-phosphate <=> D-Fructose 6-phosphate (R00772, EC 5.3.1.8). Catalysed by mannose-1-phosphate guanylyltransferase / mannose-6-phosphate isomerase: cpsB (CH75_01010), cpsB (CH75_24090).
  D-Mannose 6-phosphate <=> D-Mannose 1-phosphate (R01818, EC 5.4.2.8). Catalysed by phosphomannomutase / phosphoglucomutase: CH75_01005, CH75_20820, CH75_24085.
  D-Mannose 1-phosphate <=> GDP-mannose. GTP + D-Mannose 1-phosphate <=> Diphosphate + GDP-mannose (R00885, EC 2.7.7.13). Catalysed by mannose-1-phosphate guanylyltransferase / mannose-6-phosphate isomerase: cpsB.
  L-Galactose <=> L-Galactono-1,4-lactone. L-Galactose + NAD+ <=> L-Galactono-1,4-lactone + NADH + H+ (R07675, EC 1.1.1.122). Catalysed by D-threo-aldose 1-dehydrogenase: CH75_08615.
  Anthraniloyl-CoA <=> 2-Methylquinolin-4-ol. Anthraniloyl-CoA + 2 Malonyl-CoA <=> 2-Methylquinolin-4-ol + 3 CO2 + 3 CoA (R12049, EC 2.3.1.-). Catalysed by acyl carrier protein: CH75_03625, CH75_05320, CH75_19255.
  Indoleglycerol phosphate <=> Indole. Indoleglycerol phosphate <=> Indole + D-Glyceraldehyde 3-phosphate (R02340, EC 4.2.1.20). Catalysed by tryptophan synthase alpha chain: CH75_11870; tryptophan synthase beta chain: CH75_11875.
  L-Methionine <=> S-Adenosyl-L-methionine. Orthophosphate + Diphosphate + S-Adenosyl-L-methionine <=> ATP + L-Methionine + H2O (R00177, EC 2.5.1.6). Catalysed by S-adenosylmethionine synthetase: CH75_00495, CH75_23575.
  L-Tryptophan <=> 7-Chloro-L-tryptophan. L-Tryptophan + FADH2 + Cl- + Oxygen + H+ <=> 7-Chloro-L-tryptophan + FAD + 2 H2O (R09570, EC 1.14.19.9). Catalysed by tryptophan 7-halogenase: CH75_07495.
  Prephenate <=> L-Arogenate. Oxaloacetate + L-Arogenate <=> L-Aspartate + Prephenate (R01731, EC 2.6.1.57). Catalysed by aromatic-amino-acid transaminase: CH75_19045.
  L-Arogenate <=> L-Phenylalanine. L-Arogenate <=> L-Phenylalanine + H2O + CO2 (R00691, EC 4.2.1.51). Catalysed by chorismate mutase / prephenate dehydratase: CH75_07295.
  O-Acetyl-L-serine + Hydrogen sulfide <=> L-Cysteine. O-Acetyl-L-serine + Hydrogen sulfide <=> L-Cysteine + Acetate (R00897, EC 2.5.1.47). Catalysed by cysteine synthase: CH75_05600, CH75_11330.
  L-Glutamate + L-Cysteine => gamma-L-Glutamyl-L-cysteine. ATP + L-Glutamate + L-Cysteine <=> ADP + Orthophosphate + gamma-L-Glutamyl-L-cysteine (R00894, EC 6.3.2.2). Catalysed by glutamate---cysteine ligase: CH75_17735.
  L-Histidine => Hercynine. L-Histidine + 3 S-Adenosyl-L-methionine + H+ <=> Hercynine + 3 S-Adenosyl-L-homocysteine (R01169, EC 2.1.1.44). Catalysed by L-histidine Nalpha-methyltransferase: CH75_13205.
  trans,trans-Farnesyl diphosphate <=> di-trans,poly-cis-Undecaprenyl diphosphate. trans,trans-Farnesyl diphosphate + 8 Isopentenyl diphosphate <=> di-trans,poly-cis-Undecaprenyl diphosphate + 8 Diphosphate (R06447, EC 2.5.1.31). Catalysed by undecaprenyl diphosphate synthase: CH75_14190.
  trans,trans-Farnesyl diphosphate <=> all-trans-Octaprenyl diphosphate. trans,trans-Farnesyl diphosphate + 5 Isopentenyl diphosphate <=> all-trans-Octaprenyl diphosphate + 5 Diphosphate (R09248, EC 2.5.1.90). Catalysed by octaprenyl-diphosphate synthase: CH75_16380.
  Acyl-carrier protein + Malonyl-CoA <=> Malonyl-[acyl-carrier protein]. Malonyl-CoA + Acyl-carrier protein <=> CoA + Malonyl-[acyl-carrier protein] (R01626, EC 2.3.1.39). Catalysed by [acyl-carrier-protein] S-malonyltransferase: CH75_05310.
  Acetyl-CoA <=> Malonyl-CoA. ATP + Acetyl-CoA + HCO3- <=> ADP + Orthophosphate + Malonyl-CoA (R00742, EC 6.4.1.2). Catalysed by acetyl-CoA carboxylase, biotin carboxylase subunit: CH75_22320; acetyl-CoA carboxylase carboxyl transferase subunit alpha: CH75_14260; acetyl-CoA carboxylase carboxyl transferase subunit beta: CH75_11865; acetyl-CoA carboxylase biotin carboxyl carrier protein: CH75_22325.
  Acetate <=> Acetyl-CoA. ATP + Acetate + CoA <=> AMP + Diphosphate + Acetyl-CoA (R00235, EC 6.2.1.1). Catalysed by acetyl-CoA synthetase: CH75_20385.
  Propanoyl-CoA + Acetyl-CoA <=> 2-Methylacetoacetyl-CoA. Propanoyl-CoA + Acetyl-CoA <=> CoA + 2-Methylacetoacetyl-CoA (R00927, EC 2.3.1.16). Catalysed by acetyl-CoA acyltransferase: CH75_07370.
  cis-beta-D-Glucosyl-2-hydroxycinnamate <=> cis-2-Hydroxycinnamate. cis-beta-D-Glucosyl-2-hydroxycinnamate + H2O <=> cis-2-Hydroxycinnamate + D-Glucose (R04998, EC 3.2.1.21). Catalysed by beta-glucosidase: CH75_07485, CH75_08645, CH75_18355, CH75_19395; beta-glucosidase: CH75_21225.
  Malonyl-CoA <=> Dodecanoyl-[acyl-carrier protein]. Malonyl-CoA + Acetyl-CoA <=> Dodecanoyl-[acyl-carrier protein] (R11671). Catalysed by 3-oxoacyl-[acyl-carrier protein] reductase: CH75_03345, fabG (CH75_05315), CH75_09245, CH75_15620, fabG (CH75_19220), CH75_20800; [acyl-carrier-protein] S-malonyltransferase: CH75_05310.
  L-Aspartate <=> Oxaloacetate. L-Aspartate + 2-Oxoglutarate <=> Oxaloacetate + L-Glutamate (R00355, EC 2.6.1.1). Catalysed by aspartate aminotransferase: CH75_12485.
  Pyruvate <=> Phosphoenolpyruvate. ATP + Pyruvate + H2O <=> AMP + Phosphoenolpyruvate + Orthophosphate (R00199, EC 2.7.9.2). Catalysed by pyruvate, water dikinase: CH75_10885.
  Pyruvate <=> Phosphoenolpyruvate. ATP + Pyruvate <=> ADP + Phosphoenolpyruvate (R00200, EC 2.7.1.40). Catalysed by pyruvate kinase: CH75_00765, CH75_23845.
  Pyruvate <=> Acetyl-CoA. Pyruvate + CoA + NAD+ <=> Acetyl-CoA + CO2 + NADH + H+ (R00209, EC 1.2.1.104). Catalysed by pyruvate dehydrogenase E1 component: aceE (CH75_17670); dihydrolipoyl dehydrogenase: CH75_05545, CH75_17540; pyruvate dehydrogenase E2 component (dihydrolipoyllysine-residue acetyltransferase): CH75_17545.
  Oxaloacetate <=> Phosphoenolpyruvate. GTP + Oxaloacetate <=> GDP + Phosphoenolpyruvate + CO2 (R00431, EC 4.1.1.32). Catalysed by phosphoenolpyruvate carboxykinase (GTP): CH75_01280, CH75_24360.
  Oxaloacetate <=> Phosphoenolpyruvate. ITP + Oxaloacetate <=> IDP + Phosphoenolpyruvate + CO2 (R00726, EC 4.1.1.32). Catalysed by phosphoenolpyruvate carboxykinase (GTP): CH75_01280, CH75_24360.
  Sinapyl alcohol <=> Syringyl lignin (R03919, EC 1.11.1.21). Catalysed by catalase-peroxidase: CH75_03985.
  L-Tyrosine <=> 3-(4-Hydroxyphenyl)pyruvate. L-Tyrosine + 2-Oxoglutarate <=> 3-(4-Hydroxyphenyl)pyruvate + L-Glutamate (R00734, EC 2.6.1.1, 2.6.1.57, 2.6.1.9). Catalysed by aspartate aminotransferase: CH75_12485; histidinol-phosphate aminotransferase: CH75_11430; aromatic-amino-acid transaminase: CH75_19045.
  Coniferyl alcohol <=> Guaiacyl lignin (R02596, EC 1.11.1.21). Catalysed by catalase-peroxidase: CH75_03985.
  4-Coumaryl alcohol <=> p-Hydroxyphenyl lignin (R04007, EC 1.11.1.21). Catalysed by catalase-peroxidase: CH75_03985.
  Dimethylallyl diphosphate <=> 1-Hydroxy-2-methyl-2-butenyl 4-diphosphate. Dimethylallyl diphosphate + 2 Oxidized ferredoxin + H2O <=> 1-Hydroxy-2-methyl-2-butenyl 4-diphosphate + 2 Reduced ferredoxin + 2 H+ (R08210, EC 1.17.7.4). Catalysed by 4-hydroxy-3-methylbut-2-en-1-yl diphosphate reductase: ispH.
  Menaquinone <=> Menaquinol. Menaquinone + H+ + NADH <=> Menaquinol + NAD+ (R02964, EC 1.6.5.2). Catalysed by NAD(P)H dehydrogenase (quinone): CH75_14685.
  Phylloquinol <=> Phylloquinone. Phylloquinone + NADH + H+ <=> Phylloquinol + NAD+ (R03816, EC 1.6.5.2). Catalysed by NAD(P)H dehydrogenase (quinone): CH75_14685.
  L-Valine <=> 3-Methyl-2-oxobutanoic acid. L-Valine + Pyruvate <=> 3-Methyl-2-oxobutanoic acid + L-Alanine (R01215, EC 2.6.1.66). Catalysed by alanine-synthesizing transaminase: CH75_17695.
  L-Valine <=> 3-Methyl-2-oxobutanoic acid. L-Valine + H2O + NAD+ <=> 3-Methyl-2-oxobutanoic acid + Ammonia + NADH + H+ (R01434, EC 1.4.1.9). Catalysed by leucine dehydrogenase: CH75_13780.
  L-Isoleucine <=> (S)-3-Methyl-2-oxopentanoic acid. L-Isoleucine + NAD+ + H2O <=> (S)-3-Methyl-2-oxopentanoic acid + Ammonia + NADH + H+ (R02196, EC 1.4.1.9). Catalysed by leucine dehydrogenase: CH75_13780.
  2-Oxoglutarate <=> Succinyl-CoA. 2-Oxoglutarate + CoA + NAD+ <=> Succinyl-CoA + CO2 + NADH + H+ (R08549, EC 1.2.1.105). Catalysed by 2-oxoglutarate dehydrogenase E1 component: sucA (CH75_05555); dihydrolipoyl dehydrogenase: CH75_05545, CH75_17540; 2-oxoglutarate dehydrogenase E2 component (dihydrolipoamide succinyltransferase): CH75_05550.
  L-Glutamate <=> 2-Oxoglutarate. 2 L-Glutamate + NADP+ <=> L-Glutamine + 2-Oxoglutarate + NADPH + H+ (R00114, EC 1.4.1.13). Catalysed by glutamate synthase (NADPH) large chain: gltB (CH75_22000); glutamate synthase (NADPH) small chain: CH75_22005.
  L-Glutamate <=> L-Glutamyl 5-phosphate. ATP + L-Glutamate <=> ADP + L-Glutamyl 5-phosphate (R00239, EC 2.7.2.11). Catalysed by glutamate 5-kinase: CH75_03575.
  L-Glutamate <=> N-Acetyl-L-glutamate. Acetyl-CoA + L-Glutamate <=> CoA + N-Acetyl-L-glutamate (R00259, EC 2.3.1.1). Catalysed by bifunctional N-acetylglutamate synthase/kinase: CH75_03555.
  N-Acetyl-L-glutamate <=> N-Acetyl-L-glutamate 5-phosphate. ATP + N-Acetyl-L-glutamate <=> ADP + N-Acetyl-L-glutamate 5-phosphate (R02649, EC 2.7.2.8). Catalysed by bifunctional N-acetylglutamate synthase/kinase: CH75_03555.
  Uroporphyrinogen I <=> Coproporphyrinogen I. Uroporphyrinogen I <=> Coproporphyrinogen I + 4 CO2 (R04972, EC 4.1.1.37). Catalysed by uroporphyrinogen decarboxylase: hemE.
  Heme <=> Heme O. Heme + H2O + trans,trans-Farnesyl diphosphate <=> Heme O + Diphosphate (R07411, EC 2.5.1.141). Catalysed by heme o synthase: CH75_17950.
  Heme O <=> Heme A. Heme O + H2O + 2 Acceptor <=> Heme A + 2 Reduced acceptor (R07412, EC 1.17.99.9). Catalysed by heme a synthase: CH75_17955.
  3-Phospho-D-glycerate <=> 3-Phospho-D-glyceroyl phosphate. ATP + 3-Phospho-D-glycerate <=> ADP + 3-Phospho-D-glyceroyl phosphate (R01512, EC 2.7.2.3). Catalysed by phosphoglycerate kinase: CH75_00800, CH75_23880.
  3-Phospho-D-glycerate <=> 3-Phosphonooxypyruvate. 3-Phospho-D-glycerate + NAD+ <=> 3-Phosphonooxypyruvate + NADH + H+ (R01513, EC 1.1.1.95). Catalysed by D-3-phosphoglycerate dehydrogenase / 2-oxoglutarate reductase: CH75_02655.
  L-Serine <=> Pyruvate. L-Serine <=> Pyruvate + Ammonia (R00220, EC 4.3.1.17, 4.3.1.19). Catalysed by L-serine dehydratase: CH75_01380, CH75_24460; threonine dehydratase: CH75_20990, CH75_21120.
  O-Phospho-L-serine <=> 3-Phosphonooxypyruvate. O-Phospho-L-serine + 2-Oxoglutarate <=> 3-Phosphonooxypyruvate + L-Glutamate (R04173, EC 2.6.1.52). Catalysed by phosphoserine aminotransferase: CH75_07290.
  L-Serine <=> L-Cysteine. L-Serine + Hydrogen sulfide <=> L-Cysteine + H2O (R00891, EC 4.2.1.22). Catalysed by cystathionine beta-synthase: CH75_00835, CH75_23915.
  L-Serine <=> L-Cystathionine. L-Serine + L-Homocysteine <=> L-Cystathionine + H2O (R01290, EC 4.2.1.22). Catalysed by cystathionine beta-synthase: CH75_00835, CH75_23915.
  L-Cystathionine <=> L-Cysteine. L-Cystathionine + H2O <=> L-Cysteine + Ammonia + 2-Oxobutanoate (R01001, EC 4.4.1.1). Catalysed by cystathionine gamma-lyase: CH75_01035, CH75_24115.
  L-Homocysteine <=> L-Methionine. 5-Methyltetrahydrofolate + L-Homocysteine <=> Tetrahydrofolate + L-Methionine (R00946, EC 2.1.1.13). Catalysed by 5-methyltetrahydrofolate--homocysteine methyltransferase: CH75_04435, CH75_04440.
  2-(2'-Methylthio)ethylmalic acid <=> 3-(2'-Methylthio)ethylmalic acid (R08620, EC 4.2.1.170). Catalysed by 3-isopropylmalate/(R)-2-methylmalate dehydratase large subunit: CH75_21155.
  2-Oxo-5-methylthiopentanoic acid <=> Homomethionine. 2-Oxo-5-methylthiopentanoic acid + L-Amino acid <=> Homomethionine + 2-Oxo acid (R08622, EC 2.6.1.-). Catalysed by branched-chain amino acid aminotransferase: CH75_00400, CH75_21160, CH75_23485.
  2-Phospho-D-glycerate <=> Phosphoenolpyruvate. 2-Phospho-D-glycerate <=> Phosphoenolpyruvate + H2O (R00658, EC 4.2.1.11). Catalysed by enolase 1/2/3: eno (CH75_11270).
  2-Phospho-D-glycerate <=> 3-Phospho-D-glycerate (R01518, EC 5.4.2.11). Catalysed by 2,3-bisphosphoglycerate-dependent phosphoglycerate mutase: gpmA (CH75_19185).
  Ammonia <=> L-Glutamine. L-Glutamine + H2O <=> L-Glutamate + Ammonia (R00256, EC 6.3.5.5). Catalysed by carbamoyl-phosphate synthase large subunit: carB; carbamoyl-phosphate synthase small subunit: CH75_06090.
  L-Proline <=> (S)-1-Pyrroline-5-carboxylate. L-Proline + NAD+ <=> (S)-1-Pyrroline-5-carboxylate + NADH + H+ (R01248, EC 1.5.1.2). Catalysed by pyrroline-5-carboxylate reductase: CH75_02095.
  L-Proline <=> (S)-1-Pyrroline-5-carboxylate. L-Proline + NADP+ <=> (S)-1-Pyrroline-5-carboxylate + NADPH + H+ (R01251, EC 1.5.1.2). Catalysed by pyrroline-5-carboxylate reductase: CH75_02095.
  L-Proline <=> (S)-1-Pyrroline-5-carboxylate. L-Proline + Quinone <=> (S)-1-Pyrroline-5-carboxylate + Hydroquinone (R01253, EC 1.5.5.2). Catalysed by RHH-type transcriptional regulator, proline utilization regulon repressor / proline dehydrogenase / delta 1-pyrroline-5-carboxylate dehydrogenase: CH75_18000.
  ATP + Glycerol <=> ADP + sn-Glycerol 3-phosphate (R00847, EC 2.7.1.30). Catalysed by glycerol kinase: glpK (CH75_22665).
  CDP-diacylglycerol <=> Phosphatidylserine. CDP-diacylglycerol + L-Serine <=> CMP + Phosphatidylserine (R01800, EC 2.7.8.8). Catalysed by CDP-diacylglycerol---serine O-phosphatidyltransferase: pssA (CH75_19070); CDP-diacylglycerol---serine O-phosphatidyltransferase: CH75_15730.
  Phosphatidylserine <=> Phosphatidylethanolamine. Phosphatidylserine <=> Phosphatidylethanolamine + CO2 (R02055, EC 4.1.1.65). Catalysed by phosphatidylserine decarboxylase: CH75_11945.
  Phosphatidate <=> CDP-diacylglycerol. CTP + Phosphatidate <=> Diphosphate + CDP-diacylglycerol (R01799, EC 2.7.7.41). Catalysed by phosphatidate cytidylyltransferase: CH75_14195.
  Phosphatidylcholine <=> 1,2-Diacyl-sn-glycerol. Phosphatidylcholine + H2O <=> 1,2-Diacyl-sn-glycerol + Choline phosphate (R01312, EC 3.1.4.3). Catalysed by phospholipase C: CH75_03050.
  1,2-Diacyl-sn-glycerol <=> Phosphatidate. ATP + 1,2-Diacyl-sn-glycerol <=> ADP + Phosphatidate (R02240, EC 2.7.1.107). Catalysed by diacylglycerol kinase (ATP): CH75_02305.
  Phosphatidylcholine <=> (9Z,12Z,15Z)-Octadecatrienoic acid. Phosphatidylcholine + H2O <=> 1-Acyl-sn-glycero-3-phosphocholine + (9Z,12Z,15Z)-Octadecatrienoic acid (R07859, EC 3.1.1.4). Catalysed by phospholipase A1/A2: CH75_03885.
  Phosphatidylcholine <=> (9Z,12Z,15Z)-Octadecatrienoic acid. Phosphatidylcholine + H2O <=> 2-Acyl-sn-glycero-3-phosphocholine + (9Z,12Z,15Z)-Octadecatrienoic acid (R07860, EC 3.1.1.32). Catalysed by phospholipase A1/A2: CH75_03885.
  Phosphatidylethanolamine <=> 1,2-Diacyl-sn-glycerol. Phosphatidylethanolamine + H2O <=> 1,2-Diacyl-sn-glycerol + Ethanolamine phosphate (R02052, EC 3.1.4.3). Catalysed by phospholipase C: CH75_03050.
  ADP <=> ATP. ATP + NDP <=> ADP + Nucleoside triphosphate (R00331, EC 2.7.4.6). Catalysed by nucleoside-diphosphate kinase: CH75_07385.
  L-Glutamate 5-semialdehyde <=> L-Glutamyl 5-phosphate. L-Glutamate 5-semialdehyde + Orthophosphate + NADP+ <=> L-Glutamyl 5-phosphate + NADPH + H+ (R03313, EC 1.2.1.41). Catalysed by glutamate-5-semialdehyde dehydrogenase: CH75_03580.
  N-Acetyl-L-glutamate 5-semialdehyde <=> N-Acetyl-L-glutamate 5-phosphate. N-Acetyl-L-glutamate 5-semialdehyde + Orthophosphate + NADP+ <=> N-Acetyl-L-glutamate 5-phosphate + NADPH + H+ (R03443, EC 1.2.1.38). Catalysed by N-acetyl-gamma-glutamyl-phosphate reductase: CH75_03560.
  S-Adenosylmethioninamine + Putrescine <=> Spermidine. S-Adenosylmethioninamine + Putrescine <=> 5'-Methylthioadenosine + Spermidine (R01920, EC 2.5.1.16). Catalysed by spermidine synthase: CH75_16255, CH75_20755.
  sn-Glycerol 3-phosphate <=> Glycerone phosphate. sn-Glycerol 3-phosphate + NAD+ <=> Glycerone phosphate + NADH + H+ (R00842, EC 1.1.1.94). Catalysed by glycerol-3-phosphate dehydrogenase (NAD(P)+): CH75_18830.
  sn-Glycerol 3-phosphate <=> Glycerone phosphate. sn-Glycerol 3-phosphate + NADP+ <=> Glycerone phosphate + NADPH + H+ (R00844, EC 1.1.1.94). Catalysed by glycerol-3-phosphate dehydrogenase (NAD(P)+): CH75_18830.
